One subsystem of Path2Models BMID000000142110, a genome-scale metabolic model of Aggregatibacter actinomycetemcomitans D7S-1: 2 reactions and 1 gene.
The model assigns no subsystems; reactions are grouped by the KEGG pathway of their KEGG reaction, so a group may be only a fragment of its pathway. Arrows are two-way because the pipeline did not curate directions.

- H(+) + NADH(2-) + retinal <-> all-trans-retinol + NAD(+) in the intracellular. retinol:NAD+ oxidoreductase (EC 1.1.1.1, 1.1.1.105), encoded by D7S_01140.
- H(+) + retinal + NADPH <-> all-trans-retinol + NADP(+) in the intracellular. retinol: NADP+ oxidoreductase (EC 1.1.1.-, 1.1.1.105, 1.1.1.300), encoded by D7S_01140.

Subsystem: Retinol metabolism